AGORA2 Staphylococcus aureus M0363: Squalene and cholesterol synthesis
Organism: Staphylococcus aureus M0363
5 reactions and 5 genes.

- CoA + H+ + Hydroxymethylglutaryl-CoA ⇌ Acetoacetyl-CoA + Acetyl-CoA + H2O in the cytosol. Hydroxymethylglutaryl CoA synthase (EC 2.3.3.10), encoded by UGY_RS16230. MetaNetX MNXR100660.
- ATP + (R)-mevalonate → (R)-5-phosphonatomevalonate(3-) + ADP + H+ in the cytosol. Mevalonate Kinase (ATP) Cytosol, encoded by UGY_RS06360. MetaNetX MNXR3507.
- (R)-5-phosphonatomevalonate(3-) + ATP → (R)-5-Diphosphomevalonate + ADP in the cytosol. Phosphomevalonate Kinase, Cytosol, encoded by UGY_RS06370. MetaNetX MNXR69766.
- (R)-5-Diphosphomevalonate + ATP → ADP + CO2 + Isopentenyl diphosphate + phosphate in the cytosol. Diphosphomevalonate Decarboxylase, Cytosol, encoded by UGY_RS06365. MetaNetX MNXR68753.
- Isopentenyl diphosphate ⇌ Dimethylallyl diphosphate in the cytosol. Isopentenyl-Diphosphate D-Isomerase (EC 5.3.3.2), encoded by UGY_RS15250. Rhea 23287; KEGG R01123; MetaNetX MNXR100796.